One subsystem of blankName (saracardoso/Metabolic_Models), a genome-scale metabolic model of Homo sapiens: 15 reactions and 13 genes.

- D-xylose + H+ + NADPH -> NADP+ + xylitol in the cytosol. MAR04592 (EC 1.1.1.21), encoded by AKR1B1 or AKR1B10. Rhea 27448, 27445; KEGG R01431; MetaNetX MNXR105261. Closed in the default model.
- NAD+ + xylitol -> H+ + L-xylulose + NADH in the cytosol. MAR04591 (EC 1.1.1.15), encoded by PECR or MECR. PMID 13373783. KEGG R05831; MetaNetX MNXR105262.
- H+ + L-xylulose + NADPH -> NADP+ + xylitol in the cytosol. MAR04590 (EC 1.1.1.10), encoded by DCXR. PMID 28341, 4397414, 6821187. Rhea 17027, 17025; KEGG R01904; MetaNetX MNXR105265.
- NAD+ + xylitol -> D-xylulose + H+ + NADH in the cytosol. MAR04593 (EC 1.1.1.9), encoded by SORD. Rhea 20434, 20433; KEGG R01896; MetaNetX MNXR105262.
- H+ + L-xylulose + NADH <-> L-arabitol + NAD+ in the cytosol. MAR08342, no gene assigned. KEGG R01903; MetaNetX MNXR95187.
- 3-dehydro-L-gulonate + H+ <-> CO2 + L-xylulose in the cytosol. MAR08353, no gene assigned. Rhea 11087, 11084; KEGG R01905; MetaNetX MNXR97362.
- ADP + D-xylulose-5-phosphate + H+ -> ATP + D-xylulose in the cytosol. MAR04595 (EC 2.7.1.17), encoded by XYLB. KEGG R01639; MetaNetX MNXR105255. Closed in the default model.
- H+ + L-arabinose + NADPH -> L-arabitol + NADP+ in the cytosol. MAR08341 (EC 1.1.1.21, 1.1.1.2), encoded by AKR7A2 or AKR1B1 or AKR1A1. KEGG R01759; MetaNetX MNXR95911.
- glucuronate + H+ + NADPH <-> L-gulonate + NADP+ in the endoplasmic reticulum. MAR08344, encoded by AKR1A1. KEGG R01481; MetaNetX MNXR100472.
- 3-dehydro-L-gulonate + H+ + NADH <-> L-gulonate + NAD+ in the cytosol. MAR08352, encoded by CRYL1. Rhea 12892, 12889; KEGG R02640; MetaNetX MNXR100471.
- glucuronate + H+ + NADPH <-> L-gulonate + NADP+ in the cytosol. MAR06537 (EC 1.1.1.2), encoded by AKR1A1. PMID 1748675. KEGG R01481; MetaNetX MNXR100472.
- ATP + D-ribulose -> ADP + H+ + ribulose-5-phosphate in the cytosol. MAR08726, encoded by RBKS. KEGG R01526; MetaNetX MNXR103432.
- H2O + UDP-glucuronate -> D-glucuronate 1-phosphate + 2 H+ + UMP in the cytosol. MAR08727 (EC 2.4.1.117), encoded by ALG5. MetaNetX MNXR105055.
- D-glucuronate 1-phosphate + H2O -> glucuronate + Pi in the cytosol. MAR08728, no gene assigned. MetaNetX MNXR100480.
- H2O + UDP-glucuronate -> glucuronate + H+ + UDP in the cytosol. MAR08729 (EC 4.1.1.35), encoded by UXS1. KEGG R08615; MetaNetX MNXR105069.

Genes: DCXR, PECR, MECR, AKR1B1, AKR1B10, SORD, XYLB, AKR7A2, AKR1A1, CRYL1, RBKS, ALG5, UXS1

Subsystem: Pentose and glucuronate interconversions